A KEGG organism pathway
Organism: Mycobacterium intracellulare subsp. intracellulare (Prokaryotes > Bacteria > Actinomycetota > Mycobacterium)
Genes are placed on KEGG's reference pathway by orthology. The organism may not use every step.

## Reaction sequence 1
Step 1: D-Glyceraldehyde 3-phosphate + Pyruvate <=> 1-Deoxy-D-xylulose 5-phosphate. Pyruvate + D-Glyceraldehyde 3-phosphate <=> 1-Deoxy-D-xylulose 5-phosphate + CO2 (R05636, EC 2.2.1.7). Catalysed by 1-deoxy-D-xylulose-5-phosphate synthase: MIP_05133.
Step 2: 1-Deoxy-D-xylulose 5-phosphate => 2-C-Methyl-D-erythritol 4-phosphate. 2-C-Methyl-D-erythritol 4-phosphate + NADP+ <=> 1-Deoxy-D-xylulose 5-phosphate + NADPH + H+ (R05688, EC 1.1.1.267). Catalysed by 1-deoxy-D-xylulose-5-phosphate reductoisomerase: MIP_05379.
Step 3: 2-C-Methyl-D-erythritol 4-phosphate => 4-(Cytidine 5'-diphospho)-2-C-methyl-D-erythritol. 2-C-Methyl-D-erythritol 4-phosphate + CTP <=> 4-(Cytidine 5'-diphospho)-2-C-methyl-D-erythritol + Diphosphate (R05633, EC 2.7.7.60). Catalysed by 2-C-methyl-D-erythritol 4-phosphate cytidylyltransferase: MIP_00911.
Step 4: 4-(Cytidine 5'-diphospho)-2-C-methyl-D-erythritol => 2-Phospho-4-(cytidine 5'-diphospho)-2-C-methyl-D-erythritol. 4-(Cytidine 5'-diphospho)-2-C-methyl-D-erythritol + ATP <=> 2-Phospho-4-(cytidine 5'-diphospho)-2-C-methyl-D-erythritol + ADP (R05634, EC 2.7.1.148). Catalysed by 4-diphosphocytidyl-2-C-methyl-D-erythritol kinase: MIP_01695.
Step 5: 2-Phospho-4-(cytidine 5'-diphospho)-2-C-methyl-D-erythritol => 2-C-Methyl-D-erythritol 2,4-cyclodiphosphate. 2-Phospho-4-(cytidine 5'-diphospho)-2-C-methyl-D-erythritol <=> 2-C-Methyl-D-erythritol 2,4-cyclodiphosphate + CMP (R05637, EC 4.6.1.12). Catalysed by 2-C-methyl-D-erythritol 2,4-cyclodiphosphate synthase: MIP_00913.
Step 6: 2-C-Methyl-D-erythritol 2,4-cyclodiphosphate => 1-Hydroxy-2-methyl-2-butenyl 4-diphosphate. 2-C-Methyl-D-erythritol 2,4-cyclodiphosphate + 2 Reduced ferredoxin <=> 1-Hydroxy-2-methyl-2-butenyl 4-diphosphate + H2O + 2 Oxidized ferredoxin (R08689, EC 1.17.7.1). Catalysed by (E)-4-hydroxy-3-methylbut-2-enyl-diphosphate synthase: MIP_05377. Alternatively: 1-Hydroxy-2-methyl-2-butenyl 4-diphosphate + H2O + Oxidized flavodoxin <=> 2-C-Methyl-D-erythritol 2,4-cyclodiphosphate + Reduced flavodoxin (R10859, EC 1.17.7.3). Catalysed by (E)-4-hydroxy-3-methylbut-2-enyl-diphosphate synthase: MIP_05377.
Step 7: 1-Hydroxy-2-methyl-2-butenyl 4-diphosphate => Isopentenyl diphosphate. 1-Hydroxy-2-methyl-2-butenyl 4-diphosphate + 2 Reduced ferredoxin + 2 H+ <=> Isopentenyl diphosphate + 2 Oxidized ferredoxin + H2O (R05884, EC 1.17.7.4). Catalysed by 4-hydroxy-3-methylbut-2-en-1-yl diphosphate reductase: MIP_01829.
Step 8: Isopentenyl diphosphate <=> Dimethylallyl diphosphate (R01123, EC 5.3.3.2). Catalysed by isopentenyl-diphosphate Delta-isomerase: MIP_05637.

## Reaction sequence 2
Step 1: Dimethylallyl diphosphate + Isopentenyl diphosphate => Geranyl diphosphate. Dimethylallyl diphosphate + Isopentenyl diphosphate <=> Diphosphate + Geranyl diphosphate (R01658, EC 2.5.1.1). Catalysed by geranylgeranyl diphosphate synthase, type I: MIP_05613, MIP_03204.
Step 2: Geranyl diphosphate + Isopentenyl diphosphate => trans,trans-Farnesyl diphosphate. Geranyl diphosphate + Isopentenyl diphosphate <=> Diphosphate + trans,trans-Farnesyl diphosphate (R02003, EC 2.5.1.10). Catalysed by geranylgeranyl diphosphate synthase, type I: MIP_05613, MIP_03204.
Step 3: trans,trans-Farnesyl diphosphate + Isopentenyl diphosphate => Geranylgeranyl diphosphate. trans,trans-Farnesyl diphosphate + Isopentenyl diphosphate <=> Diphosphate + Geranylgeranyl diphosphate (R02061, EC 2.5.1.29). Catalysed by geranylgeranyl diphosphate synthase, type I: MIP_05613, MIP_03204.

## Further reactions
* Acetyl-CoA <=> Acetoacetyl-CoA. 2 Acetyl-CoA <=> CoA + Acetoacetyl-CoA (R00238, EC 2.3.1.9). Catalysed by acetyl-CoA C-acetyltransferase: MIP_00213, MIP_00215, MIP_05710, MIP_01780, MIP_07297, MIP_00959, MIP_00974, MIP_01002, MIP_01433, MIP_02216, MIP_02256, MIP_01569, MIP_01517, MIP_00318, MIP_03985, MIP_03750, MIP_02295.
* Acetoacetyl-CoA + Acetyl-CoA => (S)-3-Hydroxy-3-methylglutaryl-CoA. (S)-3-Hydroxy-3-methylglutaryl-CoA + CoA <=> Acetyl-CoA + H2O + Acetoacetyl-CoA (R01978, EC 2.3.3.10). Catalysed by hydroxymethylglutaryl-CoA synthase: MIP_00214.
* trans-Anhydromevalonate 5-phosphate => Isopentenyl phosphate. trans-Anhydromevalonate 5-phosphate <=> Isopentenyl phosphate + CO2 (R12895, EC 4.1.1.126). Catalysed by flavin prenyltransferase: MIP_03598, MIP_05996.
* Geranyl diphosphate + Isopentenyl diphosphate => 2-cis,6-trans-Farnesyl diphosphate. Geranyl diphosphate + Isopentenyl diphosphate <=> 2-cis,6-trans-Farnesyl diphosphate + Diphosphate (R08528, EC 2.5.1.68). Catalysed by short-chain Z-isoprenyl diphosphate synthase: MIP_01801.
* 2-cis,6-trans-Farnesyl diphosphate => trans,octacis-Decaprenyl diphosphate. 2-cis,6-trans-Farnesyl diphosphate + 7 Isopentenyl diphosphate <=> trans,octacis-Decaprenyl diphosphate + 7 Diphosphate (R09244, EC 2.5.1.86). Catalysed by trans,polycis-decaprenyl diphosphate synthase: MIP_02839.
* 1-Hydroxy-2-methyl-2-butenyl 4-diphosphate => Dimethylallyl diphosphate. Dimethylallyl diphosphate + 2 Oxidized ferredoxin + H2O <=> 1-Hydroxy-2-methyl-2-butenyl 4-diphosphate + 2 Reduced ferredoxin + 2 H+ (R08210, EC 1.17.7.4). Catalysed by 4-hydroxy-3-methylbut-2-en-1-yl diphosphate reductase: MIP_01829.

The pathway described above: Terpenoid backbone biosynthesis - Mycobacterium intracellulare subsp. intracellulare
KEGG pathway mid00900
Class: Metabolism > Metabolism of terpenoids and polyketides

## Modules complete in this genome
* C10-C20 isoprenoid biosynthesis, bacteria (M00364)
* C10-C20 isoprenoid biosynthesis, archaea (M00365)
* C5 isoprenoid biosynthesis, non-mevalonate pathway (M00096)
